A KEGG organism pathway
Organism: Fervidibacillus albus (Prokaryotes > Bacteria > Bacilli > Fervidibacillus)
Genes are placed on KEGG's reference pathway by orthology. The organism may not use every step.
Only part of this genome's gene assignments is listed here.

Reactions:
Acetaldehyde => Acetyl-CoA. Acetaldehyde + CoA + NAD+ <=> Acetyl-CoA + NADH + H+ (R00228, EC 1.2.1.10). Catalysed by acetaldehyde dehydrogenase / alcohol dehydrogenase: adhE (OE104_10615).
2-Hydroxy-5-carboxymethylmuconate semialdehyde => 5-Carboxymethyl-2-hydroxymuconate. 2-Hydroxy-5-carboxymethylmuconate semialdehyde + NAD+ + H2O <=> 5-Carboxymethyl-2-hydroxymuconate + NADH + H+ (R04418, EC 1.2.1.60). Catalysed by 5-carboxymethyl-2-hydroxymuconic-semialdehyde dehydrogenase: hpaE (OE104_06430).
4-Hydroxyphenylacetate => 3,4-Dihydroxyphenylacetate. 4-Hydroxyphenylacetate + Oxygen + NADH + H+ <=> 3,4-Dihydroxyphenylacetate + NAD+ + H2O (R02698, EC 1.14.14.9). Catalysed by 4-hydroxyphenylacetate 3-monooxygenase: hpaB (OE104_06445).
1-Hydroxymethylnaphthalene => 1-Naphthaldehyde. 1-Hydroxymethylnaphthalene + NAD+ <=> 1-Naphthaldehyde + NADH + H+ (R06917, EC 1.1.1.1). Catalysed by acetaldehyde dehydrogenase / alcohol dehydrogenase: adhE.
(2-Naphthyl)methanol => 2-Naphthaldehyde. (2-Naphthyl)methanol + NAD+ <=> 2-Naphthaldehyde + NADH + H+ (R06927, EC 1.1.1.1). Catalysed by acetaldehyde dehydrogenase / alcohol dehydrogenase: adhE.

This pathway is Degradation of aromatic compounds - Fervidibacillus albus.
KEGG pathway faf01220
Class: Pathway map
